# Cardiolipin Biosynthesis CL(i-15:0/16:0/a-21:0/23:0) (SMP0236038)

Organism: Homo sapiens
Category: Metabolite Pathway / Metabolic

## Summary
Cardiolipin (CL) is an important component of the inner mitochondrial membrane where it constitutes about 20% of the total lipid composition. It is essential for the optimal function of numerous enzymes that are involved in mitochondrial energy metabolism (Wikipedia). Cardiolipin biosynthesis occurs mainly in the mitochondria, but there also exists an alternative synthesis route for CDP-diacylglycerol that takes place in the endoplasmic reticulum. This second route may supplement this pathway. All membrane-localized enzymes are coloured dark green in the image. First, dihydroxyacetone phosphate (or glycerone phosphate) from glycolysis is used by the cytosolic enzyme glycerol-3-phosphate dehydrogenase [NAD(+)] to synthesize sn-glycerol 3-phosphate. Second, the mitochondrial outer membrane enzyme glycerol-3-phosphate acyltransferase esterifies an acyl-group to the sn-1 position of sn-glycerol 3-phosphate to form 1-acyl-sn-glycerol 3-phosphate (lysophosphatidic acid or LPA). Third, the enzyme 1-acyl-sn-glycerol-3-phosphate acyltransferase converts LPA into phosphatidic acid (PA or 1,2-diacyl-sn-glycerol 3-phosphate) by esterifying an acyl-group to the sn-2 position of the glycerol backbone. PA is then transferred to the inner mitochondrial membrane to continue cardiolipin synthesis. Fourth, magnesium-dependent phosphatidate cytidylyltransferase catalyzes the conversion of PA into CDP-diacylglycerol. Fifth, CDP-diacylglycerol--glycerol-3-phosphate 3-phosphatidyltransferase synthesizes phosphatidylglycerophosphate (PGP). Sixth, phosphatidylglycerophosphatase and protein-tyrosine phosphatase dephosphorylates PGP to form phosphatidylglycerol (PG). Last, cardiolipin synthase catalyzes the synthesis of cardiolipin by transferring a phosphatidyl group from a second CDP-diacylglycerol to PG. It requires a divalent metal cation cofactor.

## Reactions among these elements
1. Dihydroxyacetone phosphate + NADH => Glycerol 3-phosphate + NAD; enzyme: Glycerol-3-phosphate dehydrogenase [NAD(+)], cytoplasmic (GPD1)
2. Isopentadecanoyl-CoA + Glycerol 3-phosphate => Coenzyme A + LysoPA(i-15:0/0:0); enzyme: Glycerol-3-phosphate acyltransferase

## Proteins
Glycerol-3-phosphate dehydrogenase [NAD(+)], cytoplasmic (GPD1, P21695); 1-Acyl-sn-glycerol-3-phosphate acyltransferase epsilon (AGPAT5, Q9NUQ2); Phosphatidate cytidylyltransferase 2 (CDS2, O95674); CDP-diacylglycerol--glycerol-3-phosphate 3-phosphatidyltransferase, mitochondrial (PGS1, Q32NB8); Phosphatidylglycerophosphatase and protein-tyrosine phosphatase 1 (PTPMT1, Q8WUK0); Cardiolipin synthase (CRLS1, Q9UJA2); Glycerol-3-phosphate acyltransferase

## Genes in the diagram
GPAM

## Metabolites
Coenzyme A; Cytidine monophosphate; Cytidine triphosphate; Dihydroxyacetone phosphate; Glycerol 3-phosphate; Hydrogen Ion; Isopentadecanoyl-CoA; LysoPA(i-15:0/0:0); NAD; NADH; PA(i-15:0/16:0); PG(16:0/16:0); Phosphate; Pyrophosphate; Water

## References
PMID 16678169, PMID 21173190, PMID 22409430, PMID 18238778, PMID 16460752, PMID 24549054, PMID 7772607, PMID 14702039, PMID 17974005